Kavšček2015 - Genome-scale metabolic model of Yarrowia lipolytica (iMK735) (27410/group-assingment-team-10): Arginine and Proline Metabolism
Organism: Yarrowia lipolytica CLIB122
38 reactions and 29 genes.

reaction | equation | compartment | EC | gene rule | PMID
ADMDC: adenosylmethionine decarboxylase | S Adenosyl L methionine + H -> S Adenosylmethioninamine + CO2 | cytosol | 4.1.1.50 | YALI0D07535g | -
SPMS: spermidine synthase | S Adenosylmethioninamine + Putrescine -> 5 Methylthioadenosine + H + Spermidine | cytosol | 2.5.1.16 | YALI0E33143g | -
DXHPScm: deoxyhypusine synthase cytosolicmitochondrial | H2O [cytosol] + Spermidine [cytosol] + Ubiquinone 6 [mitochondria] -> 1 3 Diaminopropane [cytosol] + 4 Aminobutanal [cytosol] + Ubiquinol 6 [mitochondria] | several | 1.5.99.6 | - | -
SPRMS: spermine synthase | S Adenosylmethioninamine + Spermidine -> 5 Methylthioadenosine + H + Spermine | cytosol | 2.5.1.22 | YALI0E04763g | -
AMID: amidase | 4 Guanidinobutanamide + H2O -> 4 Guanidinobutanoate + Ammonium | cytosol | 3.5.1.4 | YALI0E11847g and YALI0E34771g and YALI0F16401g | -
ARGTRSm: Arginyl tRNA synthetase mitochondrial | L Arginine + ATP + tRNA Arg R -> AMP + L Arginyl tRNA Arg + Diphosphate | mitochondria | 6.1.1.19 | YALI0E17985g | -
CBPS: carbamoyl phosphate synthase glutamine hydrolysing | 2 ATP + L Glutamine + H2O + Bicarbonate -> 2 ADP + Carbamoyl phosphate + L Glutamate + 2 H + Phosphate | cytosol | 6.3.5.5 | YALI0C23969g and YALI0D07370g and YALI0E09493g | -
OCBTi: ornithine carbamoyltransferase irreversible | Carbamoyl phosphate + Ornithine -> L Citrulline + H + Phosphate | cytosol | 2.1.3.3 | YALI0D14894g | -
ARGSSr: argininosuccinate synthase reversible | L Aspartate + ATP + L Citrulline <-> AMP + N omega L Arginino succinate + H + Diphosphate | cytosol | 6.3.4.5 | - | -
ARGSL: argininosuccinate lyase | N omega L Arginino succinate <-> L Arginine + Fumarate | cytosol | 4.3.2.1 | YALI0D26367g | -
ARGN: arginase | L Arginine + H2O -> Ornithine + Urea | cytosol | 3.5.3.1 | YALI0E07535g | -
ORNDC: Ornithine Decarboxylase | H + Ornithine -> CO2 + Putrescine | cytosol | 4.1.1.17 | YALI0B11330g | -
ORNTA: ornithine transaminase | 2 Oxoglutarate + Ornithine -> L Glutamate + L Glutamate 5 semialdehyde | cytosol | 2.6.1.13 | YALI0C04433g | -
G5SADr: L glutamate 5 semialdehyde dehydratase reversible | L Glutamate 5 semialdehyde <-> 1 Pyrroline 5 carboxylate + H + H2O | cytosol | - | - | -
P5CR: pyrroline 5 carboxylate reductase | 1 Pyrroline 5 carboxylate + 2 H + Nicotinamide adenine dinucleotide phosphate reduced -> NADP+ + L Proline | cytosol | 1.5.1.2 | YALI0B14399g | -
PROTRS: Prolyl tRNA synthetase | ATP + L Proline + tRNA Pro R -> AMP + Diphosphate + L Prolyl tRNA Pro | cytosol | 6.1.1.15 | YALI0D15620g or YALI0E05027g | -
GLU5K: glutamate 5 kinase | ATP + L Glutamate -> ADP + L Glutamate 5 phosphate | cytosol | 2.7.2.11 | YALI0A19206g | -
G5SD: glutamate 5 semialdehyde dehydrogenase | L Glutamate 5 phosphate + H + Nicotinamide adenine dinucleotide phosphate reduced -> L Glutamate 5 semialdehyde + NADP+ + Phosphate | cytosol | 1.2.1.41 | YALI0E30481g | -
G5SD2: glutamate 5 semialdehyde dehydrogenase | L Glutamate 5 phosphate + H + Nicotinamide adenine dinucleotide reduced -> L Glutamate 5 semialdehyde + NAD+ + Phosphate | cytosol | 1.2.1.41 | YALI0E30481g | -
ARGTRS: Arginyl tRNA synthetase | L Arginine + ATP + tRNA Arg R -> AMP + L Arginyl tRNA Arg + Diphosphate | cytosol | 6.1.1.19 | YALI0E17985g | -
CBPSn: carbamoyl phosphate synthase glutamine hydrolysing nuclear | 2 ATP + L Glutamine + H2O + Bicarbonate -> 2 ADP + Carbamoyl phosphate + L Glutamate + 2 H + Phosphate | nucleus | 6.3.5.5 | YALI0E09493g | -
EHGLAT: L erythro 4 Hydroxyglutamate2 oxoglutarate aminotransferase | 2 Oxoglutarate + L erythro 4 Hydroxyglutamate -> 4 Hydroxy 2 oxoglutarate + L Glutamate | cytosol | 2.6.1.1 | YALI0B02178g and YALI0F29337g | -
EHGLATp: L erythro 4 Hydroxyglutamate2 oxoglutarate aminotransferase peroxisomal | 2 Oxoglutarate + L erythro 4 Hydroxyglutamate -> 4 Hydroxy 2 oxoglutarate + L Glutamate | peroxisome | 2.6.1.1 | YALI0B02178g and YALI0F29337g | -
G5SADrm: L glutamate 5 semialdehyde dehydratase reversible mitochondrial | L Glutamate 5 semialdehyde <-> 1 Pyrroline 5 carboxylate + H + H2O | mitochondria | - | - | -
HPROa: L hydroxyproline reductase NAD | L 1 Pyrroline 3 hydroxy 5 carboxylate + 2 H + Nicotinamide adenine dinucleotide reduced -> trans 4 Hydroxy L proline + NAD+ | cytosol | 1.5.1.2 | YALI0A02541g | -
HPROb: L hydroxyproline reductase NADP | L 1 Pyrroline 3 hydroxy 5 carboxylate + 2 H + Nicotinamide adenine dinucleotide phosphate reduced -> trans 4 Hydroxy L proline + NADP+ | cytosol | 1.5.1.2 | YALI0B14399g | -
HPROxm: L hydroxyproline dehydrogenase NAD mitochondrial | trans 4 Hydroxy L proline + NAD+ -> L 1 Pyrroline 3 hydroxy 5 carboxylate + 2 H + Nicotinamide adenine dinucleotide reduced | mitochondria | 1.2.1.88 | YALI0B09647g | -
PHCDm: L 1 pyrroline 3 hydroxy 5 carboxylate dehydrogenase | L 1 Pyrroline 3 hydroxy 5 carboxylate + 2 H2O + NAD+ -> L erythro 4 Hydroxyglutamate + H + Nicotinamide adenine dinucleotide reduced | mitochondria | 1.5.1.12 | YALI0B09647g | -
4HGLSDm: L 4 hydroxyglutamate semialdehyde dehydrogenase mitochondrial | L 4 Hydroxyglutamate semialdehyde + H2O + NAD+ <-> L erythro 4 Hydroxyglutamate + 2 H + Nicotinamide adenine dinucleotide reduced | mitochondria | 1.5.1.12 | YALI0B09647g | -
EHGLATm: L erythro 4 Hydroxyglutamate2 oxoglutarate aminotransferase mitochondrial | 2 Oxoglutarate + L erythro 4 Hydroxyglutamate -> 4 Hydroxy 2 oxoglutarate + L Glutamate | mitochondria | 2.6.1.1 | YALI0B02178g and YALI0F29337g | -
ACGSm: N acteylglutamate synthase mitochondrial | Acetyl CoA + L Glutamate -> N Acetyl L glutamate + CoA + H | mitochondria | 2.3.1.1 | YALI0B16390g | -
ACGKm: acetylglutamate kinase mitochondrial | N Acetyl L glutamate + ATP -> N Acetyl L glutamyl 5 phosphate + ADP | mitochondria | 2.7.2.8 | YALI0B17666g | -
AGPRim: N acetyl g glutamyl phosphate reductase irreversible mitochondrial | N Acetyl L glutamyl 5 phosphate + H + Nicotinamide adenine dinucleotide phosphate reduced -> N Acetyl L glutamate 5 semialdehyde + NADP+ + Phosphate | mitochondria | 1.2.1.38 | YALI0B17666g | -
ACOTAim: acteylornithine transaminase irreversible mitochondrial | N Acetyl L glutamate 5 semialdehyde + L Glutamate -> N2 Acetyl L ornithine + 2 Oxoglutarate | mitochondria | 2.6.1.11 | YALI0D22847g | -
ORNTACim: ornithine transacetylase irreversible mitochondrial | N2 Acetyl L ornithine + L Glutamate -> N Acetyl L glutamate + Ornithine | mitochondria | 2.3.1.35 | YALI0E13057g | -
PHCHGSm: L 1 Pyrroline 3 hydroxy 5 carboxylate spontaneous conversion to L 4 Hydroxyglutamate semialdehyde mitochondrial | L 1 Pyrroline 3 hydroxy 5 carboxylate + H + H2O <-> L 4 Hydroxyglutamate semialdehyde | mitochondria | - | - | -
HPROym: L hydroxyproline dehydrogenase NADP mitochondrial | trans 4 Hydroxy L proline + NADP+ -> L 1 Pyrroline 3 hydroxy 5 carboxylate + 2 H + Nicotinamide adenine dinucleotide phosphate reduced | mitochondria | 1.2.1.88 | YALI0B09647g | -
PRO1xm: proline oxidase NAD mitochondrial | NAD+ + L Proline -> 1 Pyrroline 5 carboxylate + 2 H + Nicotinamide adenine dinucleotide reduced | mitochondria | 1.5.1.2, 1.5.99.8 | YALI0B09625g | -